2702.169 (emmamglass/bacterialvaginosis_interactions), a genome-scale metabolic model of Gardnerella vaginalis: subsystems with one or two reactions
The model file names no subsystems; reactions are grouped by the subsystem or pathway that their identifiers have in BiGG, VMH, KEGG or MetaCyc, so a group may be only a fragment of its pathway.
Gene identifiers with a prefix, such as sff:FOB90_08355, appear to be sequence matches in KEGG and can belong to other species.

Tryptophan metabolism
- Serotonin + Acetyl-CoA → N-Acetylserotonin + CoA + H+ in the cytosol. Acetyl-CoA:aralkylamine N-acetyltransferase (EC 2.3.1.87), encoded by sff:FOB90_08355.
- Indole-3-acetamide + H2O → Indoleacetate + NH3 in the cytosol. Indole Acetamide Hydrolase (EC 3.5.1.4), encoded by vei:Veis_0353 or lagg:B0E33_10030.

Glycosphingolipid biosynthesis - ganglio series
- GM2 + H2O ⇌ N-Acetyl-beta-D-galactosamine + GM3 in the cytosol. N-Acetyl-D-galactosaminyl-(N-acetylneuraminyl)-D-galactosyl-D- glucosylceramide N-acetylhexosaminohydrolase (EC 3.2.1.52), encoded by gdj:Gdia_1396 or air:NCTC12972_01135 or acel:acsn021_26320 or vig:BKP57_05100.

cyanate degradation
- H2CO3 + H+ ⇌ H2O + CO2 in the cytosol. Carbonic acid hydro-lyase (EC 4.2.1.1), encoded by gvg:HMPREF0421_20156.

Cyanoamino acid metabolism
- H2O + (R)-Prunasin ⇌ Mandelonitrile + ALPHA-D-GLUCOSE in the cytosol. (R)-Prunasin beta-D-glucohydrolase (EC 3.2.1.118), encoded by now:GBF35_11770 or noa:BKM31_32915.
- (R)-Prunasin + ALPHA-D-GLUCOSE ⇌ (R)-Amygdalin + H2O in the cytosol. amygdalin beta-glucosidase (EC 3.2.1.117), encoded by now:GBF35_11770 or noa:BKM31_32915.

Phenylpropanoid biosynthesis
- beta-D-Glucosyl-2-coumarinate + H2O ⇌ 2-Coumarinate + beta-D-Glucose in the cytosol. Beta-D-Glucosyl-2-Coumarinate Glucohydrolase (EC 3.2.1.21), encoded by now:GBF35_11770 or noa:BKM31_32915.

S-methyl-5'-thioadenosine degradation III
- H2O + H+ + 5-Methylthioadenosine ⇌ 5'-Deoxy-5'-methylthioinosine + NH3 in the cytosol. S-Methyl-5'-Thioadenosine Amidohydrolase (EC 3.5.4.31), encoded by ddl:Desdi_2652.

Styrene degradation
- Acrylamide + H2O → Acrylate + NH3 in the cytosol. Acrylamidase (EC 3.5.1.4), encoded by vei:Veis_0353 or lagg:B0E33_10030.

Ascorbate and aldarate metabolism
- L-Ascorbate + Protein N-pros-phosphohistidine ⇌ L-Ascorbate 6-phosphate + Protein histidine in the cytosol. rxn07486 (EC 2.7.1.69), encoded by gvh:HMPREF9231_0676.

Chloroalkane and chloroalkene degradation
- cis-3-Chloro-2-propene-1-ol + NAD ⇌ cis-3-Chloroallyl aldehyde + NADH + H+ in the cytosol. cis-3-Chloro-2-propene-1-ol:NAD+ oxidoreductase (EC 1.1.1.1), encoded by gvh:HMPREF9231_0240 or gvg:HMPREF0421_20841.
- Ethyne + H2O + ATP + H+ + Reducedferredoxin ⇌ Ethylene + ADP + Phosphate + Oxidizedferredoxin in the cytosol. Reduced Ferredoxin:Acetylene Oxidoreductase (Atp-Hydrolysing) (EC 1.18.6.1), encoded by cyp:PCC8801_1785.

Naphthalene degradation
- (2-Naphthyl)methanol + NAD ⇌ 2-Naphthaldehyde + NADH + H+ in the cytosol. Alcohol:Nad+ Oxidoreductase (EC 1.1.1.1), encoded by gvh:HMPREF9231_0240 or gvg:HMPREF0421_20841.
- 1-Naphthalenemethanol + NAD ⇌ 1-Naphthaldehyde + NADH + H+ in the cytosol. 1-Hydroxymethylnaphthalene:Nad+ Oxidoreductase (EC 1.1.1.1), encoded by gvh:HMPREF9231_0240 or gvg:HMPREF0421_20841.

Fatty Acid Degradation
- 1-Alcohol + NAD ⇌ RCHO + NADH + H+ in the cytosol. primary_alcohol:NAD+ oxidoreductase (EC 1.1.1.1, 1.1.1.71), encoded by gvh:HMPREF9231_0240 or gvg:HMPREF0421_20841.
- 2 Acetyl-CoA ⇌ CoA + Acetoacetyl-CoA in the cytosol. Acetyl-Coa C-Acyltransferase, Putative / 3-Ketoacyl-Coa Thiolase, Putative (EC 2.3.1.9), encoded by gvg:HMPREF0421_21107.

Butanoate metabolism
- Butanal + NAD + CoA ⇌ Butyryl-CoA + NADH + H+ in the cytosol. butanal dehydrogenase (EC 1.2.1.10, 1.2.1.57, 1.2.1.87), encoded by gvh:HMPREF9231_0240.
- 4-Oxobutanoate + NADH + H+ ⇌ 4-Hydroxybutanoate + NAD in the cytosol. 4-Hydroxybutanoate:NAD+ oxidoreductase (EC 1.1.1.61, 1.2.1.16), encoded by gvh:HMPREF9231_0570.

Aminoacyl-tRNA biosynthesis
- Glu-tRNA(Gln) + H2O + ATP + L-Glutamine ⇌ Gln-tRNA(Gln) + ADP + Phosphate + L-Glutamate + H+ in the cytosol. Glu-Trna(Gln):L-Glutamine Amido-Ligase(Adp-Forming) (EC 6.3.5.7), encoded by gvh:HMPREF9231_1345 or gvh:HMPREF9231_1346 or nac:AQV86_03005 or gvg:HMPREF0421_20065.
- Asn-tRNA(Asn) + ADP + Phosphate + L-Glutamate + 2 H+ ⇌ Asp-tRNA(Asn) + H2O + ATP + L-Glutamine in the cytosol. Asp-tRNA(Asn):L-glutamine amido-ligase (ADP-forming) (EC 6.3.5.6), encoded by gvh:HMPREF9231_1345 or gvh:HMPREF9231_1346 or nac:AQV86_03005 or gvg:HMPREF0421_20065.

lactose degradation II
- 3-Ketolactose + H2O ⇌ 3-Keto-beta-D-galactose + beta-D-Glucose in the cytosol. 3-Ketolactose Hydrolase (EC 3.2.1.23), encoded by lrs:PX52LOC_03356 or alus:STSP2_02529 or gvh:HMPREF9231_1385.

Glutathione metabolism
- R-S-Cysteinylglycine + H2O ⇌ R-S-Alanine + Glycine in the cytosol. Cytosol Aminopeptidase (EC 3.4.11.1, 3.4.11.2, 3.4.11.23), encoded by gvg:HMPREF0421_21190.
- Cys-Gly + H2O ⇌ L-Cysteine + Glycine in the cytosol. L-cysteinylglycine dipeptidase (EC 3.4.11.1, 3.4.11.2, 3.4.11.23), encoded by gvg:HMPREF0421_21190.

enterobacterial common antigen biosynthesis
- Undecaprenylphosphate + UDP-N-acetylglucosamine ⇌ Undecaprenyl diphospho N-acetyl-glucosamine + UMP in the cytosol. Udp-N-Acetyl-D-Glucosamine:Undecaprenyl-Phosphate N-Acetyl-D-Glucosamine Phosphotransferase (EC 2.7.8.33), encoded by gvg:HMPREF0421_20944.

ribose phosphorylation
- Ribose ⇌ beta-D-Ribofuranose in the cytosol. D-Ribose Pyranase (EC 5.-.-.-, 5.4.99.-, 5.4.99.62), encoded by gvg:HMPREF0421_20201.

molybdenum cofactor biosynthesis
- Molybdopterin + ATP ⇌ 5'-O-{[({[(5aR,8R,9aR)-2-amino-4-oxo-6-sulfanyl-7-sulfido-3,5,5a,8,9a,10-hexahydro-4H-pyrano[3,2-g]pteridin-8-yl]methoxy}phosphinato)oxy]phosphinato}adenosine + PPi in the cytosol. ATP:molybdopterin adenylyltransferase (EC 2.7.7.75), encoded by bbay:A4V04_07180.
- Molybdate + 5'-O-{[({[(5aR,8R,9aR)-2-amino-4-oxo-6-sulfanyl-7-sulfido-3,5,5a,8,9a,10-hexahydro-4H-pyrano[3,2-g]pteridin-8-yl]methoxy}phosphinato)oxy]phosphinato}adenosine + H+ ⇌ Mo-molybdopterin + H2O + AMP in the cytosol. Adenylyl-Molybdopterin:Molybdate Molybdate Transferase (Amp-Forming) (EC 2.10.1.1), encoded by iva:Isova_2221 or lxl:KDY119_02433 or aai:AARI_04680.

Retinol metabolism
- Retinol + NAD ⇌ Retinal + NADH + H+ in the cytosol. Retinol Dehydrogenase (EC 1.1.1.1, 1.1.1.105), encoded by gvg:HMPREF0421_20841.

Synthesis and degradation of ketone bodies
- Acetoacetyl-CoA + H2O + Acetyl-CoA → CoA + H+ + HMG-CoA in the cytosol. Hydroxymethylglutaryl Coa Synthase, Mitochondrial (EC 2.3.3.10, 4.1.3.5), encoded by gvg:HMPREF0421_21109.

superpathway of seleno-compound metabolism
- O-Acetyl-L-serine + Selenide ⇌ Selenocysteine + Acetate in the cytosol. O3-Acetyl-L-serine acetate-lyase (adding hydrogen sulfide) (EC 2.5.1.47), encoded by gvh:HMPREF9231_0553 or pfla:Pflav_073950.

Histidine metabolism
- imidazole acetol-phosphate + L-Glutamate ⇌ L-histidinol-phosphate + 2-Oxoglutarate in the cytosol. 5-Amino-2-oxopentanoate:2-oxoglutarate aminotransferase (EC 2.6.1.9), encoded by gvh:HMPREF9231_0222.

glycerol degradation V
- Glycerone + Phosphoenolpyruvate → Pyruvate + Glycerone-phosphate in the cytosol. Phosphoenolpyruvate:glycerone phosphotransferase (EC 2.7.1.121), encoded by labt:FIU93_29430.

D-Alanine metabolism
- L-Alanine ⇌ D-Alanine in the cytosol. ALAR (EC 5.1.1.1), encoded by rrs:RoseRS_2559 or coa:DR71_1499 or gvg:HMPREF0421_20911 or ain:Acin_1813.
- ATP + 2 D-Alanine → ADP + Phosphate + H+ + Ala-Ala in the cytosol. ALAALAr (EC 6.3.2.4), encoded by gvh:HMPREF9231_1243.

Limonene and pinene degradation
- (4S,7R)-4-Isopropenyl-7-methyl-2-oxo-oxepanone + H2O → (3S)-6-Hydroxy-3-isopropenyl-heptanoate + H+ in the cytosol. 4-isopropenyl-7-methyloxepan-2-one lactonohydrolase (EC 3.1.1.83), encoded by lmoi:VV02_08280.

Caprolactam degradation
- 2-Oxepanone + H2O → 6-Hydroxyhexanoate + H+ in the cytosol. epsilon-Caprolactone lactonohydrolase (EC 3.1.1.-, 3.1.1.17), encoded by lmoi:VV02_08280.

Biotin metabolism
- BIOT + ATP → Biotinyl-5-AMP + PPi in the cytosol. Biotin:CoA ligase (AMP-forming) (EC 6.2.1.11, 6.3.4.10, 6.3.4.11), encoded by gvh:HMPREF9231_1192 or dga:DEGR_01000.
- Apo-[carboxylase] + Biotinyl-5-AMP ⇌ AMP + 2 H+ + Holo-[carboxylase] in the cytosol. Biotinyl-5'-AMP:apo-[carboxylase] ligase (AMP-forming) (EC 6.3.4.10, 6.3.4.11, 6.3.4.15), encoded by gvh:HMPREF9231_1192 or dga:DEGR_01000.

Steroid hormone biosynthesis
- Estrone 3-sulfate + H2O → Estrone + Sulfate + H+ in the cytosol. Estrone 3-sulfate sulfohydrolase (EC 3.1.6.1, 3.1.6.2), encoded by vir:X953_15095.

Inositol phosphate metabolism
- Inositol 1-phosphate + H2O → L-Inositol + Phosphate in the cytosol. 1D-myo-Inositol 1-phosphate phosphohydrolase (EC 3.1.3.25), encoded by gvg:HMPREF0421_20796.
- Inositol 4-phosphate + H2O → Phosphate + L-Inositol in the cytosol. 1D-myo-Inositol 4-phosphate phosphohydrolase (EC 3.1.3.25), encoded by gvg:HMPREF0421_20796.

Butirosin and neomycin biosynthesis
- NADPH + FMN + H+ ⇌ FMNH2 + NADP in the cytosol. FMN reductase (EC 1.5.1.-, 1.5.1.29, 1.5.1.38), encoded by gvh:HMPREF9231_0112.

Sulfur metabolism
- Alkanesulfonate + O2 + FMNH2 ⇌ H2O + FMN + Sulfite + RCHO in the cytosol. alkanesulfonate, reduced-FMN:oxygen oxidoreductase (EC 1.14.14.5), encoded by pam:PANA_1376.

phenazine-1-carboxylate biosynthesis
- L-Glutamine + Chorismate ⇌ 2-amino-2-deoxyisochorismic acid + L-Glutamate in the cytosol. (2S)-2-Amino-4-Deoxychorismate:L-Glutamate Aminotransferase (EC 2.6.1.86), encoded by mste:MSTE_00260.

Biosynthesis of ansamycins
- Aminofructose 6-phosphate + ribose-5-phosphate ⇌ Iminoerythrose 4-phosphate + Sedoheptulose7-phosphate in the cytosol. 1-deoxy-1-imino-D-erythrose 4-phosphate synthase (EC 2.2.1.1), encoded by gvh:HMPREF9231_0780 or apv:Apar_0129.

Fatty acid elongation
- Acetyl-CoA + Butyryl-CoA ⇌ 3-Oxohexanoyl-CoA + CoA in the cytosol. Acetyl-Coa C-Acyltransferase, Putative / 3-Ketoacyl-Coa Thiolase, Putative (EC 2.3.1.16, 2.3.1.9), encoded by gvg:HMPREF0421_21107.

Biosynthesis of unsaturated fatty acids
- 3-Oxostearoyl-CoA + NADPH + H+ ⇌ 3-Hydroxystearoyl-CoA + NADP in the cytosol. rxn07573 (EC 1.1.1.-), encoded by gvh:HMPREF9231_0565.

base-degraded thiamine salvage
- NH3 + Toxopyrimidine → (4-amino-2-methylpyrimidin-5-yl)methanaminium + H2O + H+ in the cytosol. 4-amino-5-aminomethyl-2-methylpyrimidine aminohydrolase (EC 3.5.99.2), encoded by gvh:HMPREF9231_0569.

Chlorocyclohexane and chlorobenzene degradation
- Chloroacetic acid + H2O ⇌ H+ + Cl- + Glycolate in the cytosol. Chloroacetic acid halidohydrolase (EC 3.8.1.2, 3.8.1.3), encoded by gvg:HMPREF0421_20683.

fructoselysine and psicoselysine degradation
- fructoselysine + ATP ⇌ Fructoselysine 6-phosphate + ADP + H+ in the cytosol. rxn11510 (EC 2.7.1.-, 2.7.1.218), no gene assigned.
- H2O + Fructoselysine 6-phosphate ⇌ L-Lysine + beta-D-Glucose 6-phosphate in the cytosol. R08125 (EC 3.5.-.-), no gene assigned.

L-proline biosynthesis II (from arginine)
- H2O + 2 H+ + Citrulline ⇌ CO2 + NH3 + Ornithine in the cytosol. Citrullinase (EC 3.5.1.20), no gene assigned.

Carotenoid biosynthesis
- 3 FADH2 + 4,4'-Diaponeurosporene → Dehydrosqualene + 3 FAD in the cytosol. 4,4'-Diapophytoene:Fad Oxidoreductase (EC 1.3.8.o), no gene assigned.
- Dehydrosqualene → 4,4'-Diaponeurosporene + 6 H+ in the cytosol. 4,4'-Diapophytoene:Fad Oxidoreductase (EC 1.3.8.2), no gene assigned.

superpathway of phospholipid biosynthesis I (bacteria)
- strcoa + Glycerol-3-phosphate ⇌ 1-octadecanoyl-sn-glycerol 3-phosphate + CoA in the cytosol. Rxnqt-4383.M (EC 2.3.1.15), no gene assigned.

archaetidylserine and archaetidylethanolamine biosynthesis
- 16 Oxidized-ferredoxins + (2S)-2,3-bis{[(3R,7R,11R)-3,7,11,15-tetramethylhexadecyl]oxy}propyl phosphate ⇌ 2,3-Bis-O-(geranylgeranyl)glycerol 1-phosphate + 16 Reduced-ferredoxins + 16 H+ in the cytosol. rxn45744_c, no gene assigned.
- 8 NAD(P)+ + (2S)-2,3-bis{[(3R,7R,11R)-3,7,11,15-tetramethylhexadecyl]oxy}propyl phosphate ⇌ 8 NADH-P-OR-NOP + 8 H+ + 2,3-Bis-O-(geranylgeranyl)glycerol 1-phosphate in the cytosol. rxn46348_c (EC 1.3.1.101), no gene assigned.

pyoverdine I biosynthesis
- 2 N5-formyl-N5-hydroxy-L-ornithine + L-2,4-Diaminobutyrate + L-Glutamate + L-Lysine + L-Arginine + 2 L-Serine + L-Tyrosine + 2 L-Threonine ⇌ ferribactin + 12 H2O in the cytosol. RXN-11126, no gene assigned.
- 11 ATP + L-Glutamate + L-Lysine + L-Arginine + 2 L-Serine + L-Tyrosine + 2 L-Threonine + L-2,4-Diaminobutyrate + 2 N5-formyl-N5-hydroxy-L-ornithine ⇌ H2O + 11 PPi + 11 AMP + 22 H+ + ferribactin in the cytosol. rxn42091_c, no gene assigned.

assimilatory sulfate reduction II
- 3 H2O + H2S + 6 Oxidized-ferredoxins ⇌ 6 H+ + Sulfite + 6 Reduced-ferredoxins in the cytosol. SULFITE-REDUCTASE-FERREDOXIN-RXN (EC 1.8.7.1), no gene assigned.

indole-3-acetate degradation
- O2 + 3 H+ + Anthranilate + NADH-P-OR-NOP ⇌ CO2 + NH3 + Catechol + NAD(P)+ in the cytosol. Anthranilate Hydroxylase (EC 1.14.12.1), no gene assigned.

superpathway of ergosterol biosynthesis I
- 2 Farnesyldiphosphate + NADH-P-OR-NOP ⇌ Supraene + 2 PPi + H+ + NAD(P)+ in the cytosol. squalene synthase (EC 2.5.1.21), no gene assigned.

hypotaurine degradation
- Pyruvate + Hypotaurine ⇌ 2-sulfinoacetaldehyde + L-Alanine in the cytosol. rxn42436_c (EC 2.6.1.77), no gene assigned.
- 2-sulfinoacetaldehyde + H2O ⇌ Acetaldehyde + Sulfite in the cytosol. rxn44232_c, no gene assigned.

L-methionine biosynthesis IV (archaea)
- 3 H+ + H2S + L-Aspartate4-semialdehyde + 2 Reduced-ferredoxins ⇌ H2O + Homocysteine + 2 Oxidized-ferredoxins in the cytosol. rxn41427_c (EC 2.8.1.m), no gene assigned.

cellulose degradation I (cellulosome)
- 3 H2O + Cellotetraose ⇌ 4 D-Glucose in the cytosol. rxn46555_c, no gene assigned.

poly(ribitol phosphate) wall teichoic acid biosynthesis I (B. subtilis)
- Undecaprenyl diphospho N-acetyl-glucosamine + UDP-N-acetyl-D-mannosamine ⇌ N-Acetyl-beta-D-mannosaminyl-1,4-N-acetyl-D- glucosaminyldiphosphoundecaprenol + UDP in the cytosol. Udp-N-Acetyl-D-Mannosamine:N-Acetyl-Beta-D-Glucosaminyldiphosphoundecaprenol Beta-1,4-N-Acetylmannosaminyltransferase (EC 2.4.1.187), no gene assigned.

hydrogen production I
- NAD + 2 H2 + 2 Oxidized-ferredoxins ⇌ NADH + 3 H+ + 2 Reduced-ferredoxins in the cytosol. bifurcating [FeFe] hydrogenase (EC 1.12.1.4), no gene assigned.

iron reduction and absorption
- 2 Fe2+ [extracellular] ⇌ 2 Fe2+ [cytosol]. RXN-9458.ce, no gene assigned.